One subsystem of Generated from BioCyc Pathway/Genome Database (djinnome/ecol316435-wgscyc), a genome-scale metabolic model of an organism or community that the file does not name: 3 reactions.
The model file names no subsystems; reactions are grouped by the subsystem or pathway that their identifiers have in BiGG, VMH, KEGG or MetaCyc, so a group may be only a fragment of its pathway.

1. RXN-9
   L-canaline: C4H10N2O3 + carbamoyl-phosphate: CH2NO5P ⇌ O-ureidohomoserine: C5H11N3O4 + phosphate: HO4P  (CCO-CYTOSOL)

2. RXN-10
   O-ureidohomoserine: C5H11N3O4 + L-aspartate: C4H6NO4 + ATP: C10H12N5O13P3 ⇌ H+: H + canavaninosuccinate: C9H15N4O7 + AMP: C10H12N5O7P + diphosphate: HO7P2  (CCO-CYTOSOL)

3. RXN-22
   canavaninosuccinate: C9H15N4O7 ⇌ L-canavanine: C5H13N4O3 + fumarate: C4H2O4  (CCO-CYTOSOL)

Subsystem: canavanine biosynthesis